AGORA2 Prevotella bivia JCVIHMP010: Folate metabolism
Organism: Prevotella bivia JCVIHMP010
23 reactions and 16 genes.
Reactions are grouped by the subsystem they have in other AGORA2 strains.

reaction | equation | compartment | EC | gene rule | PMID
4-amino-4-deoxychorismate synthase | chorismate + L-glutamine => 4-amino-4-deoxychorismate + L-glutamate | cytoplasm | 2.6.1.85 | HMPREF0648_RS04345 | -
4-aminobenzoate synthase | 4-amino-4-deoxychorismate => 4-Aminobenzoate + H+ + Pyruvate | cytoplasm | 4.1.3.38 | HMPREF0648_RS04350 | -
dihydropteroate synthase | 2-Amino-4-hydroxy-6-hydroxymethyl-7,8-dihydropteridine + 4-Aminobenzoate => Dihydropteroate + H2O | cytoplasm | 2.5.1.15 | HMPREF0648_RS08090 | -
dihydrofolate synthase | ATP + Dihydropteroate + L-glutamate => ADP + 7,8-Dihydrofolate + H+ + phosphate | cytoplasm | 6.3.2.12 | HMPREF0648_RS05460 and HMPREF0648_RS05460 | -
dihydrofolate reductase | 7,8-Dihydrofolate + NADP+ <=> Folate + NADPH | cytoplasm | 1.5.1.3 | HMPREF0648_RS01580 | -
Dihydrofolate Reductase | 7,8-Dihydrofolate + H+ + NADPH <=> NADP+ + 5,6,7,8-Tetrahydrofolate | cytoplasm | 1.5.1.3 | HMPREF0648_RS01580 | -
TetrahydrofolateL-glutamate gamma-ligase (ADP-forming) | ATP + L-glutamate + 5,6,7,8-Tetrahydrofolate => ADP + H+ + phosphate + Tetrahydrofolyl-[Glu](2) | cytoplasm | 6.3.2.17 | HMPREF0648_RS05460 and HMPREF0648_RS05460 | -
Formate-Tetrahydrofolate Ligase | ATP + Formate + 5,6,7,8-Tetrahydrofolate => 10-Formyltetrahydrofolate + ADP + phosphate | cytoplasm | 6.3.2.17 | HMPREF0648_RS07600 | -
Folylpolyglutamate Synthetase (10Fthf) | 10-Formyltetrahydrofolate + ATP + 4 L-glutamate => 10-formyltetrahydrofolate-[Glu](5) + ADP + 3 H2O + H+ + phosphate | cytoplasm | 6.3.2.17 | HMPREF0648_RS05460 and HMPREF0648_RS05460 | -
Methenyltetrahydrofolate Cyclohydrolase | H2O + 5,10-Methenyltetrahydrofolate <=> 10-Formyltetrahydrofolate + H+ | cytoplasm | 3.5.4.9 | HMPREF0648_RS07600 or (HMPREF0648_RS06570 and HMPREF0648_RS06570) | -
Glutamate formiminotransferase (EC 2.1.2.5) @ Glutamate formyltransferase | 5-Formiminotetrahydrofolate + L-glutamate <=> N-Formimidoyl-L-glutamate + H+ + 5,6,7,8-Tetrahydrofolate | cytoplasm | 2.1.2.5 | HMPREF0648_RS08150 | -
dihydropteroate synthase | 2-Amino-4-hydroxy-6-hydroxymethyl-7,8-dihydropteridine diphosphate + 4-Aminobenzoate => Dihydropteroate + Diphosphate | cytoplasm | 2.5.1.15 | HMPREF0648_RS08090 | -
alkaline phosphatase (Dihydroneopterin) | 7,8-dihydroneopterin 3-triphosphate(4-) + 3 H2O => Dihydroneopterin + 2 H+ + 3 phosphate | cytoplasm | 3.1.3.1 | HMPREF0648_RS09295 or HMPREF0648_RS02550 | -
dihydroneopterin aldolase | Dihydroneopterin => 2-Amino-4-hydroxy-6-hydroxymethyl-7,8-dihydropteridine + glycolaldehyde | cytoplasm | 4.1.2.25 | HMPREF0648_RS01860 | -
2-amino-4-hydroxy-6-hydroxymethyldihydropteridine diphosphokinase | 2-Amino-4-hydroxy-6-hydroxymethyl-7,8-dihydropteridine + ATP => 2-Amino-4-hydroxy-6-hydroxymethyl-7,8-dihydropteridine diphosphate + AMP + H+ | cytoplasm | 2.7.6.3 | HMPREF0648_RS01595 or HMPREF0648_RS04120 | -
Meso-diaminopimelate D-dehydrogenase | meso-2,6-Diaminoheptanedioate + H2O + NADP+ <=> H+ + L-2-Amino-6-oxopimelate + NADPH + Ammonium | cytoplasm | 1.4.1.16 | HMPREF0648_RS03460 | -
5-Formethyltetrahydrofolate Cyclo-Ligase | 5-formyltetrahydrofolate(2-) + ATP => ADP + 5,10-Methenyltetrahydrofolate + phosphate | cytoplasm | 6.3.3.2 | HMPREF0648_RS06020 | -
Methylenetetrahydrofolate Dehydrogenase (NADP) | 5,10-Methylenetetrahydrofolate + NADP+ <=> 5,10-Methenyltetrahydrofolate + NADPH | cytoplasm | 1.5.1.5 | HMPREF0648_RS06570 and HMPREF0648_RS06570 | -
methylenetetrahydrofolate reductase NADPH2 | 5-Methyltetrahydrofolate + NADP+ <=> 2 H+ + 5,10-Methylenetetrahydrofolate + NADPH | cytoplasm | 1.5.1.20 | - | -
GTP 7, 8-8, 9-Dihydrolase | GTP + H2O => Formamidopyrimidine nucleoside triphosphate | cytoplasm | 3.5.4.16 | HMPREF0648_RS03520 | -
Formamidopyrimidine Nucleoside Triphosphate 7, 8-8, 9-Dihydrolase | Formamidopyrimidine nucleoside triphosphate + H2O => 2,5-Diaminopyrimidine nucleoside triphosphate + Formate + H+ | cytoplasm | 3.5.4.16 | HMPREF0648_RS03520 | -
GTP 7, 8-8, 9-Dihydrolase | 2,5-Diaminopyrimidine nucleoside triphosphate => 2,5-Diamino-6-(5-triphosphoryl-3,4-trihydroxy-2-oxopentyl)- amino-4-oxopyrimidine | cytoplasm | 3.5.4.16 | HMPREF0648_RS03520 | -
2-Amino-4-Hydroxy-6- (Erythro-1, 2, 3-Trihydroxypropyl) Dihydropteridine Triphosphate 7, 8-8, 9-Dihydrolase | 7,8-dihydroneopterin 3-triphosphate(4-) + H2O => 2,5-Diamino-6-(5-triphosphoryl-3,4-trihydroxy-2-oxopentyl)- amino-4-oxopyrimidine | cytoplasm | 3.5.4.16 | HMPREF0648_RS03520 | -

Genes: HMPREF0648_RS04350, HMPREF0648_RS04345, HMPREF0648_RS09295, HMPREF0648_RS02550, HMPREF0648_RS03460, HMPREF0648_RS01580, HMPREF0648_RS05460, HMPREF0648_RS01860, HMPREF0648_RS08090, HMPREF0648_RS06020, HMPREF0648_RS07600, HMPREF0648_RS08150, HMPREF0648_RS01595, HMPREF0648_RS04120, HMPREF0648_RS06570, HMPREF0648_RS03520